Cardiolipin Biosynthesis CL(18:2(9Z,12Z)/18:0/16:1(9Z)/20:5(5Z,8Z,11Z,14Z,17Z)) (PW300640)

Organism: Mus musculus
Category: Metabolic
Propagated by homology from PW218932

Reactions among these elements:
1. Dihydroxyacetone phosphate + NADH => Glycerol 3-phosphate + NAD; catalysed by Glycerol-3-phosphate dehydrogenase [NAD(+)], cytoplasmic (Gpd1)
2. Linoleoyl-CoA + Glycerol 3-phosphate => Coenzyme A + LysoPA(18:2(9Z,12Z)/0:0); catalysed by Glycerol-3-phosphate acyltransferase (Gpam), glycerol-3-phosphate acyltransferase
3. LysoPA(18:2(9Z,12Z)/0:0) + Stearoyl-CoA => PA(18:2(9Z,12Z)/18:0) + Coenzyme A; catalysed by 1-Acyl-sn-glycerol-3-phosphate acyltransferase epsilon (Agpat5)
4. Cytidine triphosphate + PA(18:2(9Z,12Z)/18:0) => Pyrophosphate + CDP-DG(18:2(9Z,12Z)/18:0); catalysed by Phosphatidate cytidylyltransferase 2 (Cds2)
5. CDP-DG(18:2(9Z,12Z)/18:0) + Glycerol 3-phosphate => PGP(18:2(9Z,12Z)/18:0) + Cytidine monophosphate; catalysed by CDP-diacylglycerol--glycerol-3-phosphate 3-phosphatidyltransferase, mitochondrial (Pgs1)

Proteins:
Glycerol-3-phosphate dehydrogenase [NAD(+)], cytoplasmic (Gpd1, P13707); Glycerol-3-phosphate dehydrogenase [NAD(+)], cytoplasmic (Gpd1, Q5DTS5); 1-Acyl-sn-glycerol-3-phosphate acyltransferase epsilon (Agpat5, Q9D1E8); 1-acyl-sn-glycerol-3-phosphate acyltransferase epsilon (Agpat5, Q8CGN6); Phosphatidate cytidylyltransferase 2 (Cds2, Q99L43); Phosphatidate cytidylyltransferase 2 (Cds2, Q6NSU1); CDP-diacylglycerol--glycerol-3-phosphate 3-phosphatidyltransferase, mitochondrial (Pgs1, Q8BHF7); CDP-diacylglycerol--glycerol-3-phosphate 3-phosphatidyltransferase, mitochondrial (Pgs1, Q8R4R7); Phosphatidylglycerophosphatase and protein-tyrosine phosphatase 1 (Ptpmt1, Q66GT5); Phosphatidylglycerophosphatase and protein-tyrosine phosphatase 1 (Ptpmt1, Q9D622); Glycerol-3-phosphate acyltransferase; Cardiolipin synthase

Genes in the diagram:
Gpam, Crls1

Metabolites:
CDP-DG(16:1(9Z)/20:5(5Z,8Z,11Z,14Z,17Z)); CDP-DG(18:2(9Z,12Z)/18:0); Coenzyme A; Cytidine monophosphate; Cytidine triphosphate; Dihydroxyacetone phosphate; Glycerol 3-phosphate; Hydrogen Ion; Linoleoyl-CoA; LysoPA(18:2(9Z,12Z)/0:0); NAD; NADH; PA(18:2(9Z,12Z)/18:0); PG(16:0/16:0); PGP(18:2(9Z,12Z)/18:0); Phosphate; Pyrophosphate; Stearoyl-CoA; Water

Description:
Cardiolipin (CL) is an important component of the inner mitochondrial membrane where it constitutes about 20% of the total lipid composition. It is essential for the optimal function of numerous enzymes that are involved in mitochondrial energy metabolism (Wikipedia). Cardiolipin biosynthesis occurs mainly in the mitochondria, but there also exists an alternative synthesis route for CDP-diacylglycerol that takes place in the endoplasmic reticulum. This second route may supplement this pathway. All membrane-localized enzymes are coloured dark green in the image. First, dihydroxyacetone phosphate (or glycerone phosphate) from glycolysis is used by the cytosolic enzyme glycerol-3-phosphate dehydrogenase [NAD(+)] to synthesize sn-glycerol 3-phosphate. Second, the mitochondrial outer membrane enzyme glycerol-3-phosphate acyltransferase esterifies an acyl-group to the sn-1 position of sn-glycerol 3-phosphate to form 1-acyl-sn-glycerol 3-phosphate (lysophosphatidic acid or LPA). Third, the enzyme 1-acyl-sn-glycerol-3-phosphate acyltransferase converts LPA into phosphatidic acid (PA or 1,2-diacyl-sn-glycerol 3-phosphate) by esterifying an acyl-group to the sn-2 position of the glycerol backbone. PA is then transferred to the inner mitochondrial membrane to continue cardiolipin synthesis. Fourth, magnesium-dependent phosphatidate cytidylyltransferase catalyzes the conversion of PA into CDP-diacylglycerol. Fifth, CDP-diacylglycerol--glycerol-3-phosphate 3-phosphatidyltransferase synthesizes phosphatidylglycerophosphate (PGP). Sixth, phosphatidylglycerophosphatase and protein-tyrosine phosphatase dephosphorylates PGP to form phosphatidylglycerol (PG). Last, cardiolipin synthase catalyzes the synthesis of cardiolipin by transferring a phosphatidyl group from a second CDP-diacylglycerol to PG. It requires a divalent metal cation cofactor.